Unassigned in Staphylococcus aureus subsp aureus 21193
Subsystem of AGORA2 Staphylococcus aureus subsp aureus 21193, a genome-scale metabolic model of Staphylococcus aureus subsp aureus 21193, version 2.01. It holds 5 reactions and 4 genes.

- ATP + H+ + Propionate -> Propinol adenylate + Diphosphate in the cytosol. Propanoate:CoA ligase (AMP-forming) irreversible, encoded by SA21193_RS05970.
- Propinol adenylate + CoA <-> AMP + H+ + Propanoyl-CoA in the cytosol. Propinol Adenylate:Coa Ligase (AMP-Forming) Ec:6.2.1.17 Ec:6.2.1.1, encoded by SA21193_RS05970.
- ATP + D-glycerate -> 3-Phospho-D-glycerate + ADP + H+ in the cytosol. ATP:(R)-Glycerate 3-Phosphotransferase Ec:2.7.1.31, encoded by SA21193_RS14275 or SA21193_RS12910.
- Isocitrate + NADP+ <-> oxalatosuccinate(3-) + H+ + NADPH in the cytosol. Isocitrate:NADP+ Oxidoreductase (Decarboxylating) Ec:1.1.1.42, encoded by SA21193_RS05755.
- oxalatosuccinate(3-) + H+ -> 2-Oxoglutarate + CO2 in the cytosol. Oxalosuccinate:NADP+ Oxidoreductase (Decarboxylating) Ec:1.1.1.42, encoded by SA21193_RS05755.

Genes: SA21193_RS05755, SA21193_RS05970, SA21193_RS14275, SA21193_RS12910